# De Novo Triacylglycerol Biosynthesis TG(22:4(7Z,10Z,13Z,16Z)/20:3(5Z,8Z,11Z)/22:4(7Z,10Z,13Z,16Z)) (PW159223)

Organism: Bos taurus
Category: Metabolic
Propagated by homology from PW026190

## Summary
A triglyceride (TG, triacylglycerol, TAG, or triacylglyceride) is an ester derived from glycerol and three fatty acids. Triglycerides are the main constituents of body fat in humans and other animals, as well as vegetable fat. They are also present in the blood to enable the bidirectional transference of adipose fat and blood glucose from the liver, and are a major component of human skin oils. (Wikipedia) De novo biosynthesis of triglycerides is also known as the phosphatidic acid pathway, and it is mainly associated with the liver and adipose tissue. All membrane-localized enzymes are coloured dark green in the image. First, dihydroxyacetone phosphate (or glycerone phosphate) from glycolysis is used by the cytosolic enzyme glycerol-3-phosphate dehydrogenase [NAD(+)] to synthesize sn-glycerol 3-phosphate. Second, the mitochondrial outer membrane enzyme glycerol-3-phosphate acyltransferase esterifies an acyl-group to the sn-1 position of sn-glycerol 3-phosphate to form 1-acyl-sn-glycerol 3-phosphate (lysophosphatidic acid or LPA). The next three steps are localized to the endoplasmic reticulum membrane. The enzyme 1-acyl-sn-glycerol-3-phosphate acyltransferase converts LPA into phosphatidic acid (1,2-diacyl-sn-glycerol 3-phosphate) by esterifying an acyl-group to the sn-2 position of the glycerol backbone. Next, magnesium-dependent phosphatidate phosphatase catalyzes the conversion of phosphatidic acid into diacylglycerol. Last, the enzyme diacylglycerol O-acyltransferase synthesizes triacylglycerol from diacylglycerol and a fatty acyl-CoA.

## Reactions among these elements
1. Dihydroxyacetone phosphate + NADH => Glycerol 3-phosphate + NAD; catalysed by Glycerol-3-phosphate dehydrogenase [NAD(+)], cytoplasmic (GPD1)
2. Adrenoyl-CoA + Glycerol 3-phosphate => Coenzyme A + LysoPA(22:4(7Z,10Z,13Z,16Z)/0:0); catalysed by Glycerol-3-phosphate acyltransferase (GNPAT)
3. LysoPA(22:4(7Z,10Z,13Z,16Z)/0:0) + Meadoyl-CoA => Coenzyme A + PA(22:4(7Z,10Z,13Z,16Z)/20:3(5Z,8Z,11Z)); catalysed by 1-Acyl-sn-glycerol-3-phosphate acyltransferase
4. PA(22:4(7Z,10Z,13Z,16Z)/20:3(5Z,8Z,11Z)) + Water => DG(22:4(7Z,10Z,13Z,16Z)/20:3(5Z,8Z,11Z)/0:0) + Phosphate; catalysed by Phosphatidate phosphatase
5. DG(22:4(7Z,10Z,13Z,16Z)/20:3(5Z,8Z,11Z)/0:0) + Adrenoyl-CoA => TG(22:4(7Z,10Z,13Z,16Z)/20:3(5Z,8Z,11Z)/22:4(7Z,10Z,13Z,16Z)) + Coenzyme A; catalysed by Diacylglycerol O-acyltransferase

## Proteins
Glycerol-3-phosphate dehydrogenase [NAD(+)], cytoplasmic (GPD1, Q5EA88)

## Metabolites
Adrenoyl-CoA; Coenzyme A; DG(22:4(7Z,10Z,13Z,16Z)/20:3(5Z,8Z,11Z)/0:0); Dihydroxyacetone phosphate; Glycerol 3-phosphate; Hydrogen Ion; LysoPA(22:4(7Z,10Z,13Z,16Z)/0:0); Meadoyl-CoA; NAD; NADH; PA(22:4(7Z,10Z,13Z,16Z)/20:3(5Z,8Z,11Z)); Phosphate; TG(22:4(7Z,10Z,13Z,16Z)/20:3(5Z,8Z,11Z)/22:4(7Z,10Z,13Z,16Z)); Water